Valine, leucine and isoleucine degradation in Escherichia coli K-12
Subsystem of Escherichia_coli_K12_SEED_model (yw595/SEED), a genome-scale metabolic model of Escherichia coli K-12. It holds 5 reactions and 3 genes.
The model file names no subsystems; reactions are grouped by the subsystem or pathway that their identifiers have in BiGG, VMH, KEGG or MetaCyc, so a group may be only a fragment of its pathway.

1. L-Isoleucine:2-oxoglutarate aminotransferase, EC 2.6.1.42
   2-Oxoglutarate + L-Isoleucine <-> L-Glutamate + 3MOP  (cytosol)
   Genes: ilvE

2. L-Leucine:2-oxoglutarate aminotransferase, EC 2.6.1.6
   2-Oxoglutarate + L-Leucine <-> L-Glutamate + 4MOP  (cytosol)
   Genes: b3770orb4054

3. L-Valine:2-oxoglutarate aminotransferase, EC 2.6.1.6
   2-Oxoglutarate + L-Valine <-> L-Glutamate + 3-Methyl-2-oxobutanoate  (cytosol)
   Genes: ilvE

4. (R)-2-Methyl-3-oxopropanoyl-CoA 2-epimerase, EC 5.1.99.1
   L-methylmalonyl-CoA <-> D-methylmalonyl-CoA  (cytosol)
   Genes: unknown gene

5. (R)-2-Methyl-3-oxopropanoyl-CoA CoA-carbonylmutase, EC 5.4.99.2
   L-methylmalonyl-CoA <-> Succinyl-CoA  (cytosol)
   Genes: scpA